Cardiolipin Biosynthesis CL(8:0/11:0/21:0/22:0) (SMP0667689)

Organism: Rattus norvegicus
Category: Metabolite Pathway / Metabolic
Propagated by homology from SMP0226771

Description
Cardiolipin (CL) is an important component of the inner mitochondrial membrane where it constitutes about 20% of the total lipid composition. It is essential for the optimal function of numerous enzymes that are involved in mitochondrial energy metabolism (Wikipedia). Cardiolipin biosynthesis occurs mainly in the mitochondria, but there also exists an alternative synthesis route for CDP-diacylglycerol that takes place in the endoplasmic reticulum. This second route may supplement this pathway. All membrane-localized enzymes are coloured dark green in the image. First, dihydroxyacetone phosphate (or glycerone phosphate) from glycolysis is used by the cytosolic enzyme glycerol-3-phosphate dehydrogenase [NAD(+)] to synthesize sn-glycerol 3-phosphate. Second, the mitochondrial outer membrane enzyme glycerol-3-phosphate acyltransferase esterifies an acyl-group to the sn-1 position of sn-glycerol 3-phosphate to form 1-acyl-sn-glycerol 3-phosphate (lysophosphatidic acid or LPA). Third, the enzyme 1-acyl-sn-glycerol-3-phosphate acyltransferase converts LPA into phosphatidic acid (PA or 1,2-diacyl-sn-glycerol 3-phosphate) by esterifying an acyl-group to the sn-2 position of the glycerol backbone. PA is then transferred to the inner mitochondrial membrane to continue cardiolipin synthesis. Fourth, magnesium-dependent phosphatidate cytidylyltransferase catalyzes the conversion of PA into CDP-diacylglycerol. Fifth, CDP-diacylglycerol--glycerol-3-phosphate 3-phosphatidyltransferase synthesizes phosphatidylglycerophosphate (PGP). Sixth, phosphatidylglycerophosphatase and protein-tyrosine phosphatase dephosphorylates PGP to form phosphatidylglycerol (PG). Last, cardiolipin synthase catalyzes the synthesis of cardiolipin by transferring a phosphatidyl group from a second CDP-diacylglycerol to PG. It requires a divalent metal cation cofactor.

References
PMID 15057822, PMID 22673903, PMID 15489334, PMID 15632090